# Cardiolipin Biosynthesis CL(i-14:0/17:0/24:0/24:0) (SMP0691015)

Organism: Rattus norvegicus
Category: Metabolite Pathway / Metabolic
Propagated by homology from SMP0237481

## Description
Cardiolipin (CL) is an important component of the inner mitochondrial membrane where it constitutes about 20% of the total lipid composition. It is essential for the optimal function of numerous enzymes that are involved in mitochondrial energy metabolism (Wikipedia). Cardiolipin biosynthesis occurs mainly in the mitochondria, but there also exists an alternative synthesis route for CDP-diacylglycerol that takes place in the endoplasmic reticulum. This second route may supplement this pathway. All membrane-localized enzymes are coloured dark green in the image. First, dihydroxyacetone phosphate (or glycerone phosphate) from glycolysis is used by the cytosolic enzyme glycerol-3-phosphate dehydrogenase [NAD(+)] to synthesize sn-glycerol 3-phosphate. Second, the mitochondrial outer membrane enzyme glycerol-3-phosphate acyltransferase esterifies an acyl-group to the sn-1 position of sn-glycerol 3-phosphate to form 1-acyl-sn-glycerol 3-phosphate (lysophosphatidic acid or LPA). Third, the enzyme 1-acyl-sn-glycerol-3-phosphate acyltransferase converts LPA into phosphatidic acid (PA or 1,2-diacyl-sn-glycerol 3-phosphate) by esterifying an acyl-group to the sn-2 position of the glycerol backbone. PA is then transferred to the inner mitochondrial membrane to continue cardiolipin synthesis. Fourth, magnesium-dependent phosphatidate cytidylyltransferase catalyzes the conversion of PA into CDP-diacylglycerol. Fifth, CDP-diacylglycerol--glycerol-3-phosphate 3-phosphatidyltransferase synthesizes phosphatidylglycerophosphate (PGP). Sixth, phosphatidylglycerophosphatase and protein-tyrosine phosphatase dephosphorylates PGP to form phosphatidylglycerol (PG). Last, cardiolipin synthase catalyzes the synthesis of cardiolipin by transferring a phosphatidyl group from a second CDP-diacylglycerol to PG. It requires a divalent metal cation cofactor.

## References
PMID 15057822, PMID 22673903, PMID 15489334, PMID 15632090